Vitamin B12 metabolism in Enterococcus faecium E1627
Subsystem of AGORA2 Enterococcus faecium E1627, a genome-scale metabolic model of Enterococcus faecium E1627, version 2.01. It holds 6 reactions.

1. Cobinamide adenyltransferase, EC 2.5.1.17
   ATP + Cobinamide + H+ <=> Adenosyl cobinamide + triphosphate(5-)  (cytosol)

2. Adenosyl cobinamide kinase, EC 2.7.1.156
   Adenosyl cobinamide + ATP => Adenosyl cobinamide phosphate + ADP + H+  (cytosol)

3. Adenosyl cobinamide phosphate guanyltransferase, EC 2.7.1.156
   Adenosyl cobinamide phosphate + GTP + H+ => Adenosine-GDP-cobinamide + Diphosphate  (cytosol)

4. Adenosylcobalamin 5-phosphate synthase, EC 3.1.3.73
   Adenosine-GDP-cobinamide + N1-(alpha-D-ribosyl)-5,6-dimethylbenzimidazole => Adenosylcobalamin + GMP + H+  (cytosol)

5. Oxygen Independent coproporphyrinogen-III oxidase, EC 1.3.99.22
   2 S-Adenosyl-L-methionine + Coproporphyrinogen III => 2 CO2 + 2 5-Deoxyadenosine + 2 L-methionine + Protoporphyrinogen IX  (cytosol)

6. alpha-ribazole 5-phosphate phosphatase, EC 3.1.3.-
   N1-(5-Phospho-alpha-D-ribosyl)-5,6-dimethylbenzimidazole + H2O => phosphate + N1-(alpha-D-ribosyl)-5,6-dimethylbenzimidazole  (cytosol)